Pathway: One carbon pool by folate - Campylobacter coli 15-537360
KEGG pathway ccq00670
Organism: Campylobacter coli 15-537360 (Prokaryotes > Bacteria > Campylobacterota > Campylobacter)
The steps and any description are KEGG's general ones. This genome's genes are matched to them by orthology.
Class: Metabolism > Metabolism of cofactors and vitamins

C1-unit interconversion, prokaryotes (module M00140, partly present)
(1) Tetrahydrofolate <=> 5,10-Methylenetetrahydrofolate. 5,10-Methylenetetrahydrofolate + Glycine + H2O <=> Tetrahydrofolate + L-Serine (R00945, EC 2.1.2.1). Catalysed by glycine hydroxymethyltransferase: N149_0399.
(2) 5,10-Methylenetetrahydrofolate <=> 5,10-Methenyltetrahydrofolate. 5,10-Methylenetetrahydrofolate + NADP+ <=> 5,10-Methenyltetrahydrofolate + NADPH (R01220, EC 1.5.1.5). Catalysed by methylenetetrahydrofolate dehydrogenase (NADP+) / methenyltetrahydrofolate cyclohydrolase: folD (N149_0794).
(3) 5,10-Methenyltetrahydrofolate <=> 10-Formyltetrahydrofolate. 5,10-Methenyltetrahydrofolate + H2O <=> 10-Formyltetrahydrofolate + H+ (R01655, EC 3.5.4.9). Catalysed by methylenetetrahydrofolate dehydrogenase (NADP+) / methenyltetrahydrofolate cyclohydrolase: folD.
(4) 10-Formyltetrahydrofolate <=> Tetrahydrofolate. Reaction R00943. No gene is listed for this step.

Further reactions
L-Methionine => S-Adenosyl-L-methionine. Orthophosphate + Diphosphate + S-Adenosyl-L-methionine <=> ATP + L-Methionine + H2O (R00177, EC 2.5.1.6). Catalysed by S-adenosylmethionine synthetase: N149_1040.
5,10-Methylenetetrahydrofolate <=> Tetrahydrofolate. 5,10-Methylenetetrahydrofolate + dUMP + NADPH + H+ <=> Tetrahydrofolate + dTMP + NADP+ (R06613, EC 2.1.1.148). Catalysed by thymidylate synthase (FAD): N149_0025.
5,10-Methylenetetrahydrofolate => 5-Methyltetrahydrofolate. 5-Methyltetrahydrofolate + NAD+ <=> 5,10-Methylenetetrahydrofolate + NADH + H+ (R07168, EC 1.5.1.54). Catalysed by methylenetetrahydrofolate reductase (NADH): metF (N149_1142).
Folinic acid => 5,10-Methenyltetrahydrofolate. ATP + Folinic acid + H+ <=> ADP + Orthophosphate + 5,10-Methenyltetrahydrofolate (R02301, EC 6.3.3.2). Catalysed by 5-formyltetrahydrofolate cyclo-ligase: N149_1152.
5,10-Methenyltetrahydrofolate => Tetrahydrofolate. 5'-Phosphoribosylglycinamide + 5,10-Methenyltetrahydrofolate + H2O <=> 5'-Phosphoribosyl-N-formylglycinamide + Tetrahydrofolate (R04326, EC 2.1.2.2). Catalysed by phosphoribosylglycinamide formyltransferase 1: purN (N149_1520).
10-Formyltetrahydrofolate => Tetrahydrofolate. 10-Formyltetrahydrofolate + H2O <=> Formate + Tetrahydrofolate (R00944, EC 3.5.1.10). Catalysed by formyltetrahydrofolate deformylase: purU (N149_0734).
10-Formyltetrahydrofolate <=> Tetrahydrofolate. 10-Formyltetrahydrofolate + 5'-Phosphoribosylglycinamide <=> Tetrahydrofolate + 5'-Phosphoribosyl-N-formylglycinamide (R04325, EC 2.1.2.2). Catalysed by phosphoribosylglycinamide formyltransferase 1: purN.
10-Formyltetrahydrofolate <=> Tetrahydrofolate. 10-Formyltetrahydrofolate + 1-(5'-Phosphoribosyl)-5-amino-4-imidazolecarboxamide <=> Tetrahydrofolate + 1-(5'-Phosphoribosyl)-5-formamido-4-imidazolecarboxamide (R04560, EC 2.1.2.3). Catalysed by phosphoribosylaminoimidazolecarboxamide formyltransferase / IMP cyclohydrolase: purH (N149_0816).
